One subsystem of AGORA2 Escherichia coli P0304777 1, a genome-scale metabolic model of Escherichia coli P0304777 1, version 2.01: 8 reactions and 10 genes.

1. Adenosine phosphosulfate reductase (Menaquinol), EC 1.8.4.8
   Menaquinol 8 + Phosphoadenosine phosphosulfate → 2 H+ + Menaquinone 8 + adenosine 3,5-bismonophosphate(4-) + Sulfite  (cytosol)
   Genes: 1116163.3.3037_12.peg

2. sulfite reductase (NADPH2), EC 1.8.1.2
   5 H+ + 3 NADPH + Sulfite → 3 H2O + Hydrogen sulfide + 3 NADP+  (cytosol)
   Genes: 1116163.3.3038_14.peg or 1116163.3.3039_15.peg

3. Thiosulfate Sulfurtransferase, EC 2.8.1.1
   hydrogen cyanide + thiosulfate(2-) ⇌ H+ + Sulfite + thiocyanate  (cytosol)
   Genes: ECP03047771_RS18970

4. Sulfate adenyltransferase, EC 2.7.7.4
   ATP + GTP + H2O + sulfate → 5-adenylyl sulfate(2-) + GDP + phosphate + Diphosphate  (cytosol)
   Genes: ECP03047771_RS15245 and ECP03047771_RS15240

5. Taurine dioxygenase, EC 1.14.11.17
   2-Oxoglutarate + O2 + Taurine → Aminoacetaldehyde + CO2 + H+ + Sulfite + Succinate  (cytosol)
   Genes: ECP03047771_RS01540

6. FMN-dependent monooxygenase taurine
   Reduced FMN + O2 + Taurine → Aminoacetaldehyde + FMN + H2O + H+ + Sulfite  (cytosol)
   Genes: ECP03047771_RS04025

7. AMP,sulfite:thioredoxin-disulfide oxidoreductase(adenosine-5-phosphosulfate-forming), EC 1.8.4.10
   H2O + Phosphoadenosine phosphosulfate + Reduced thioredoxin → AMP + 2 H+ + phosphate + Sulfite + Oxidized thioredoxin  (cytosol)
   Genes: unknown gene and ECP03047771_RS15300

8. Thioredoxin reductase (EC 1.8.1.9)
   H+ + NADPH + Oxidized thioredoxin ⇌ NADP+ + Reduced thioredoxin  (cytosol)
   Genes: ECP03047771_RS03785

Genes: 1116163.3.3037_12.peg, ECP03047771_RS15300, ECP03047771_RS15245, ECP03047771_RS15240, 1116163.3.3038_14.peg, 1116163.3.3039_15.peg, ECP03047771_RS01540, ECP03047771_RS04025, ECP03047771_RS18970, ECP03047771_RS03785

Subsystem: Sulfur metabolism